Path2Models BMID000000142302: Carbon fixation in photosynthetic organisms
Organism: Mycoplasma cynos (strain C142)
11 reactions and 9 genes.
The model assigns no subsystems; reactions are grouped by the KEGG pathway of their KEGG reaction, so a group may be only a fragment of its pathway. Arrows are two-way because the pipeline did not curate directions.

reaction | equation | compartment | EC | gene rule | PMID
MNXR2184_i: D-fructose-1,6-bisphosphate D-glyceraldehyde-3-phosphate-lyase (glycerone-phosphate-forming) | D-fructofuranose 1,6-bisphosphate(4-) <-> D-glyceraldehyde 3-phosphate + glycerone phosphate | intracellular | 4.1.2.13 | fba [MCYN_0707] | -
MNXR2549_i: D-glyceraldehyde-3-phosphate:NAD+ oxidoreductase (phosphorylating) | H(+) + NADH(2-) + 3-phosphonato-D-glyceroyl phosphate(4-) <-> D-glyceraldehyde 3-phosphate + NAD(+) + phosphate | intracellular | 1.2.1.12, 1.2.1.13, 1.2.1.59 | gap [MCYN_0479] | -
MNXR5115_i: D-glyceraldehyde-3-phosphate aldose-ketose-isomerase | glycerone phosphate <-> D-glyceraldehyde 3-phosphate | intracellular | 5.3.1.1 | tpiA [MCYN_0406] | -
MNXR56324_i: Sedoheptulose-7-phosphate:D-glyceraldehyde-3-phosphate glycolaldehyde transferase | sedoheptulose 7-phosphate(2-) + D-glyceraldehyde 3-phosphate <-> D-xylulose 5-phosphate(2-) + D-ribose 5-phosphate | intracellular | 2.2.1.1 | MCYN_RS01230 [MCYN_0264] | -
MNXR55894_i: D-ribose-5-phosphate aldose-ketose-isomerase | D-ribulose 5-phosphate(2-) <-> D-ribose 5-phosphate | intracellular | 5.3.1.20, 5.3.1.6 | MCYN_RS03610 [MCYN_0787] | -
MNXR4653_i: D-Ribulose-5-phosphate 3-epimerase | D-xylulose 5-phosphate(2-) <-> D-ribulose 5-phosphate(2-) | intracellular | 5.1.3.1 | MCYN_RS00915 [MCYN_0202] or MCYN_RS01265 [MCYN_0271] | -
MNXR35646_i: D-Fructose 6-phosphate:D-glyceraldehyde-3-phosphate glycolaldehyde transferase | D-xylulose 5-phosphate(2-) + D-erythrose 4-phosphate(2-) <-> D-glyceraldehyde 3-phosphate + beta-D-fructofuranose 6-phosphate(2-) | intracellular | 2.2.1.1 | MCYN_RS01230 [MCYN_0264] | -
MNXR2550_i: D-glyceraldehyde-3-phosphate:NADP+ oxidoreductase (phosphorylating) | H(+) + 3-phosphonato-D-glyceroyl phosphate(4-) + NADPH <-> NADP(+) + D-glyceraldehyde 3-phosphate + phosphate | intracellular | 1.2.1.13, 1.2.1.59 | gap [MCYN_0479] | -
MNXR39683_i: D-Fructose-1,6-bisphosphate 1-phosphohydrolase | H2O + D-fructofuranose 1,6-bisphosphate(4-) <-> beta-D-fructofuranose 6-phosphate(2-) + phosphate | intracellular | 3.1.3.11 | pfkA [MCYN_0548] | -
MNXR2186_i: Sedoheptulose 1,7-bisphosphate D-glyceraldehyde-3-phosphate-lyase | D-erythrose 4-phosphate(2-) + glycerone phosphate <-> sedoheptulose 1,7-bisphosphate(4-) | intracellular | 4.1.2.-, 4.1.2.13 | fba [MCYN_0707] | -
MNXR4189_i: ATP:3-phospho-D-glycerate 1-phosphotransferase | 3-phosphonato-D-glyceroyl phosphate(4-) + ADP <-> 3-phospho-D-glycerate + ATP | intracellular | 2.7.2.3 | MCYN_RS02500 [MCYN_0546] | -